# Cardiolipin Biosynthesis CL(22:5(7Z,10Z,13Z,16Z,19Z)/22:6(4Z,7Z,10Z,13Z,16Z,19Z)/16:0/18:1(9Z)) (SMP0344614)

Organism: Mus musculus
Category: Metabolite Pathway / Metabolic

## Summary
Cardiolipin (CL) is an important component of the inner mitochondrial membrane where it constitutes about 20% of the total lipid composition. It is essential for the optimal function of numerous enzymes that are involved in mitochondrial energy metabolism (Wikipedia). Cardiolipin biosynthesis occurs mainly in the mitochondria, but there also exists an alternative synthesis route for CDP-diacylglycerol that takes place in the endoplasmic reticulum. This second route may supplement this pathway. All membrane-localized enzymes are coloured dark green in the image. First, dihydroxyacetone phosphate (or glycerone phosphate) from glycolysis is used by the cytosolic enzyme glycerol-3-phosphate dehydrogenase [NAD(+)] to synthesize sn-glycerol 3-phosphate. Second, the mitochondrial outer membrane enzyme glycerol-3-phosphate acyltransferase esterifies an acyl-group to the sn-1 position of sn-glycerol 3-phosphate to form 1-acyl-sn-glycerol 3-phosphate (lysophosphatidic acid or LPA). Third, the enzyme 1-acyl-sn-glycerol-3-phosphate acyltransferase converts LPA into phosphatidic acid (PA or 1,2-diacyl-sn-glycerol 3-phosphate) by esterifying an acyl-group to the sn-2 position of the glycerol backbone. PA is then transferred to the inner mitochondrial membrane to continue cardiolipin synthesis. Fourth, magnesium-dependent phosphatidate cytidylyltransferase catalyzes the conversion of PA into CDP-diacylglycerol. Fifth, CDP-diacylglycerol--glycerol-3-phosphate 3-phosphatidyltransferase synthesizes phosphatidylglycerophosphate (PGP). Sixth, phosphatidylglycerophosphatase and protein-tyrosine phosphatase dephosphorylates PGP to form phosphatidylglycerol (PG). Last, cardiolipin synthase catalyzes the synthesis of cardiolipin by transferring a phosphatidyl group from a second CDP-diacylglycerol to PG. It requires a divalent metal cation cofactor.

## Reactions among these elements
1. Dihydroxyacetone phosphate + NADH => Glycerol 3-phosphate + NAD; catalysed by Glycerol-3-phosphate dehydrogenase [NAD(+)], cytoplasmic (Gpd1)
2. Clupanodonoyl-CoA + Glycerol 3-phosphate => Coenzyme A + LysoPA(22:5(7Z,10Z,13Z,16Z,19Z)/0:0); catalysed by Glycerol-3-phosphate acyltransferase (Gpam)
3. LysoPA(22:5(7Z,10Z,13Z,16Z,19Z)/0:0) + Docosahexaenoyl-CoA => PA(22:5(7Z,10Z,13Z,16Z,19Z)/22:6(4Z,7Z,10Z,13Z,16Z,19Z)) + Coenzyme A; catalysed by 1-Acyl-sn-glycerol-3-phosphate acyltransferase epsilon (Agpat5)
4. Cytidine triphosphate + PA(22:5(7Z,10Z,13Z,16Z,19Z)/22:6(4Z,7Z,10Z,13Z,16Z,19Z)) => Pyrophosphate + CDP-DG(22:5(7Z,10Z,13Z,16Z,19Z)/22:6(4Z,7Z,10Z,13Z,16Z,19Z)); catalysed by Phosphatidate cytidylyltransferase 2 (Cds2)
5. CDP-DG(22:5(7Z,10Z,13Z,16Z,19Z)/22:6(4Z,7Z,10Z,13Z,16Z,19Z)) + Glycerol 3-phosphate => PGP(22:5(7Z,10Z,13Z,16Z,19Z)/22:6(4Z,7Z,10Z,13Z,16Z,19Z)) + Cytidine monophosphate; catalysed by CDP-diacylglycerol--glycerol-3-phosphate 3-phosphatidyltransferase, mitochondrial (Pgs1)

## Proteins
Glycerol-3-phosphate dehydrogenase [NAD(+)], cytoplasmic (Gpd1, P13707); Glycerol-3-phosphate dehydrogenase [NAD(+)], cytoplasmic (Gpd1, Q5DTS5); 1-Acyl-sn-glycerol-3-phosphate acyltransferase epsilon (Agpat5, Q9D1E8); 1-acyl-sn-glycerol-3-phosphate acyltransferase epsilon (Agpat5, Q8CGN6); Phosphatidate cytidylyltransferase 2 (Cds2, Q99L43); Phosphatidate cytidylyltransferase 2 (Cds2, Q6NSU1); CDP-diacylglycerol--glycerol-3-phosphate 3-phosphatidyltransferase, mitochondrial (Pgs1, Q8BHF7); CDP-diacylglycerol--glycerol-3-phosphate 3-phosphatidyltransferase, mitochondrial (Pgs1, Q8R4R7); Phosphatidylglycerophosphatase and protein-tyrosine phosphatase 1 (Ptpmt1, Q66GT5); Phosphatidylglycerophosphatase and protein-tyrosine phosphatase 1 (Ptpmt1, Q9D622); Glycerol-3-phosphate acyltransferase; Cardiolipin synthase

## Genes in the diagram
Gpam, Crls1

## Metabolites
CDP-DG(16:0/18:1(9Z)); CDP-DG(22:5(7Z,10Z,13Z,16Z,19Z)/22:6(4Z,7Z,10Z,13Z,16Z,19Z)); Clupanodonoyl-CoA; Coenzyme A; Cytidine monophosphate; Cytidine triphosphate; Dihydroxyacetone phosphate; Docosahexaenoyl-CoA; Glycerol 3-phosphate; Hydrogen Ion; LysoPA(22:5(7Z,10Z,13Z,16Z,19Z)/0:0); NAD; NADH; PA(22:5(7Z,10Z,13Z,16Z,19Z)/22:6(4Z,7Z,10Z,13Z,16Z,19Z)); PG(16:0/16:0); PGP(22:5(7Z,10Z,13Z,16Z,19Z)/22:6(4Z,7Z,10Z,13Z,16Z,19Z)); Phosphate; Pyrophosphate; Water

## References
PMID 3027100, PMID 3755721, PMID 3015943, PMID 1721057, PMID 16682971, PMID 16141072